Tryptophan metabolism in Yersinia pseudotuberculosis B 7195
Subsystem of AGORA2 Yersinia pseudotuberculosis B 7195, a genome-scale metabolic model of Yersinia pseudotuberculosis B 7195, version 2.01. It holds 16 reactions and 28 genes.

reaction | equation | compartment | EC | gene rule | PMID
5-Hydroxy-L-Tryptophan Decarboxy-Lyase | 5-hydroxy-L-tryptophan + H+ → CO2 + Serotonin | cytosol | 4.1.1.28 | QZ51_RS02110 or ppc | -
5-Hydroxykynurenamine Decarboxy-Lyase | 5-hydroxykynurenine + H+ → 5-Hydroxykynurenamine + CO2 | cytosol | 4.1.1.28 | QZ51_RS02110 or ppc | -
Acetyl Coenzyme A C-Acetyltransferase | 2 Acetyl-CoA ⇌ Acetoacetyl-CoA + CoA | cytosol | 2.3.1.9 | (fadA or QZ51_RS13930 or QZ51_RS09860 or fadI) or (QZ51_RS13930 or QZ51_RS09860) | -
anthranilate synthase | chorismate + L-glutamine → anthranilate + L-glutamate + H+ + Pyruvate | cytosol | 4.1.3.27 | 1324587.3.1169_1.peg or 1324587.3.1933_2.peg or 1324587.3.1934_1.peg | -
anthranilate phosphoribosyltransferase | anthranilate + 5-Phospho-alpha-D-ribose 1-diphosphate → Diphosphate + N-(5-Phospho-D-ribosyl)anthranilate | cytosol | 2.4.2.18 | 1324587.3.1932_5.peg | -
phosphoribosylanthranilate isomerase | N-(5-Phospho-D-ribosyl)anthranilate ⇌ 1-(2-Carboxyphenylamino)-1-deoxy-D-ribulose 5-phosphate | cytosol | 5.3.1.24 | 1324587.3.1931_9_6.peg | -
indole-3-glycerol-phosphate synthase | 1-(2-Carboxyphenylamino)-1-deoxy-D-ribulose 5-phosphate + H+ → C-(3-Indolyl)-glycerol 3-phosphate + CO2 + H2O | cytosol | 4.1.1.48 | 1324587.3.1931_9_6.peg | -
tryptophan synthase (indoleglycerol phosphate) | C-(3-Indolyl)-glycerol 3-phosphate + L-serine → Glyceraldehyde 3-phosphate + H2O + L-tryptophan | cytosol | 4.2.1.20 | 1324587.3.1929_10.peg or 1324587.3.1930_11.peg | -
(1S,2R)-1-C-(indol-3-yl)glycerol 3-phosphate | C-(3-Indolyl)-glycerol 3-phosphate ⇌ Glyceraldehyde 3-phosphate + Indole | cytosol | 4.2.1.20 | (QZ51_RS09170 and QZ51_RS09165) or (hemB or QZ51_RS13950) | -
tryptophan synthase (indole) | Indole + L-serine → H2O + L-tryptophan | cytosol | 4.2.1.122, 4.2.1.20 | (QZ51_RS09165 and QZ51_RS09170) or (hemB or QZ51_RS13950) | -
L-Tryptophan Decarboxy-Lyase | H+ + L-tryptophan → CO2 + Tryptamine | cytosol | 4.1.1.28 | QZ51_RS14275 or (ppc or QZ51_RS02110) | -
anthranilate synthase 2 | chorismate + Ammonium → anthranilate + H2O + H+ + Pyruvate | cytosol | 4.1.3.27 | (QZ51_RS05580 or QZ51_RS09190) and QZ51_RS09185 | -
5-(2-Formylethyl)-4,6-dihydroxypicolinate: NADP+ Oxidoreductase | 5-(beta-Formylethyl)-4,6-dihydroxypicolinate + H2O + NADP+ ⇌ 5-(beta-Carboxyethyl)-4,6-dihydroxypicolinate + 2 H+ + NADPH | cytosol | - | QZ51_RS02825 or EL213_RS06985 or asd | -
5-(2-Formylethyl)-4,6-dihydroxypicolinate: NAD+ Oxidoreductase | 5-(beta-Formylethyl)-4,6-dihydroxypicolinate + H2O + NAD+ ⇌ 5-(beta-Carboxyethyl)-4,6-dihydroxypicolinate + 2 H+ + NADH | cytosol | - | QZ51_RS02825 or asd or EL213_RS06985 | -
Catalase | 2 3-hydroxyanthranilate + 4 O2 → Cinnavalininate + 2 Hydrogen peroxide + 4 H+ + 2 superoxide | cytosol | 1.11.1.6 | WP_002228030.1 or QZ51_RS17120 or QZ51_RS04815 | -
Picolinic Acid Decarboxylase | cis,cis-2-amino-3-(3-oxoprop-1-enyl)but-2-enedioate + H+ → 2-aminomuconate 6-semialdehyde(1-) + CO2 | cytosol | 4.1.1.45 | WP_002208912.1 | -

Genes: QZ51_RS02110, ppc, fadA, QZ51_RS13930, QZ51_RS09860, fadI, 1324587.3.1932_5.peg, 1324587.3.1169_1.peg, 1324587.3.1933_2.peg, 1324587.3.1934_1.peg, QZ51_RS05580, QZ51_RS09190, QZ51_RS09185, QZ51_RS02825, EL213_RS06985, asd, WP_002228030.1, QZ51_RS17120, QZ51_RS04815, 1324587.3.1931_9_6.peg, QZ51_RS14275, WP_002208912.1, 1324587.3.1929_10.peg, 1324587.3.1930_11.peg, QZ51_RS09165, QZ51_RS09170, hemB, QZ51_RS13950